Integrated stress response (ISR) signaling pathway - Chlamydia trachomatis B/Jali20/OT
KEGG pathway ctj04156
Organism: Chlamydia trachomatis B/Jali20/OT (Prokaryotes > Bacteria > Chlamydiota > Chlamydia)
Derived from the reference map by orthology, which does not show that the pathway is active here.
Class: Cellular Processes > Cell growth and death

Genes:
- dnaK (JALI_3951): chaperone protein [K04043]
- hsp60_1 (JALI_1091): chaperonin GroEL [K04077; EC 5.6.1.7]
